Cardiolipin Biosynthesis CL(10:0/i-15:0/21:0/22:0) (PW183177)

Organism: Homo sapiens
Category: Metabolic

Description:
Cardiolipin (CL) is an important component of the inner mitochondrial membrane where it constitutes about 20% of the total lipid composition. It is essential for the optimal function of numerous enzymes that are involved in mitochondrial energy metabolism (Wikipedia). Cardiolipin biosynthesis occurs mainly in the mitochondria, but there also exists an alternative synthesis route for CDP-diacylglycerol that takes place in the endoplasmic reticulum. This second route may supplement this pathway. All membrane-localized enzymes are coloured dark green in the image. First, dihydroxyacetone phosphate (or glycerone phosphate) from glycolysis is used by the cytosolic enzyme glycerol-3-phosphate dehydrogenase [NAD(+)] to synthesize sn-glycerol 3-phosphate. Second, the mitochondrial outer membrane enzyme glycerol-3-phosphate acyltransferase esterifies an acyl-group to the sn-1 position of sn-glycerol 3-phosphate to form 1-acyl-sn-glycerol 3-phosphate (lysophosphatidic acid or LPA). Third, the enzyme 1-acyl-sn-glycerol-3-phosphate acyltransferase converts LPA into phosphatidic acid (PA or 1,2-diacyl-sn-glycerol 3-phosphate) by esterifying an acyl-group to the sn-2 position of the glycerol backbone. PA is then transferred to the inner mitochondrial membrane to continue cardiolipin synthesis. Fourth, magnesium-dependent phosphatidate cytidylyltransferase catalyzes the conversion of PA into CDP-diacylglycerol. Fifth, CDP-diacylglycerol--glycerol-3-phosphate 3-phosphatidyltransferase synthesizes phosphatidylglycerophosphate (PGP). Sixth, phosphatidylglycerophosphatase and protein-tyrosine phosphatase dephosphorylates PGP to form phosphatidylglycerol (PG). Last, cardiolipin synthase catalyzes the synthesis of cardiolipin by transferring a phosphatidyl group from a second CDP-diacylglycerol to PG. It requires a divalent metal cation cofactor.

References:
PMID 16678169, PMID 21173190, PMID 22409430, PMID 18238778, PMID 16460752